Ubiquinone synthesis in Homo sapiens
Subsystem of blankName (saracardoso/Metabolic_Models), a genome-scale metabolic model of Homo sapiens. It holds 10 reactions and 3 genes.

reaction | equation | compartment | EC | gene rule | PMID
MAR00040: 3- (4-Hydroxyphenyl-)Lactate Formation | 4-hydroxyphenylpyruvate + H+ + NADH -> NAD+ + 4-hydroxyphenyllactate | mitochondria | - | - | 11583838, 12232327
MAR01724: 4-Hydroxycinnamate Formation | 4-hydroxyphenyllactate -> H2O + 4-coumarate | mitochondria | - | - | 11583838, 12232327 Closed in the default model.
MAR00135: P-Coumaroyl Coenzyme A Formation | ATP + CoA + 4-coumarate -> AMP + PPi + 4-coumaroyl-CoA | mitochondria | 6.2.1.12 | - | 11583838, 12232327 Closed in the default model.
MAR00047: 4-Hydroxybenzoyl Coenzyme A Formation | CoA + H2O + NAD+ + 4-coumaroyl-CoA -> acetyl-CoA + H+ + NADH + 4-hydroxybenzoyl-CoA | mitochondria | - | - | 11583838, 12232327 Closed in the default model.
MAR00048: 4-Hydroxybenzoate Formation | H2O + 4-hydroxybenzoyl-CoA -> 4-hydroxybenzoate + CoA + H+ | mitochondria | - | - | 11583838, 12232327 Closed in the default model.
MAR00041: Hydroxylation of 3-Decaprenyl-4-Hydroxybenzoate (NADH) | 3-decaprenyl-4-hydroxybenzoate + H+ + NADH + O2 -> 3,4-dihydroxy-5-all-trans-decaprenylbenzoate + H2O + NAD+ | mitochondria | - | - | 11051212
MAR00133: Ubiquinone Biosynthesis Monooxgenase Coq6 | 2-methoxy-6-(all-trans-decaprenyl)phenol + O2 -> H2O + 2-Decaprenyl-6-Methoxy-1,4-Benzoquinone | mitochondria | - | COQ6 | 11051212, 1965190, 7380842
MAR00132: Ubiquinone Biosynthesis Methyltransferase Coq5 | SAM + 2-Decaprenyl-6-Methoxy-1,4-Benzoquinone -> H+ + SAH + 2-Decaprenyl-6-Methoxy-3-Methyl-1,4-Benzoquinone | mitochondria | - | - | 10777520, 1965190, 7380842
MAR00134: Ubiquinone Biosynthesis Coq7 | H+ + NADPH + O2 + 2-Decaprenyl-6-Methoxy-3-Methyl-1,4-Benzoquinone -> H2O + NADP+ + 2-Decaprenyl-5-Hydroxy-6-Methoxy-3-Methyl-1,4-Benzoquinone | mitochondria | 3.1.1.1 | COQ7 | 11051212, 1965190, 7380842
MAR00131: Methyltransferase Coq3 | SAM + 2-Decaprenyl-5-Hydroxy-6-Methoxy-3-Methyl-1,4-Benzoquinone -> H+ + SAH + ubiquinone | mitochondria | - | COQ3 | 10777520, 11051212, 1965190, 7380842